# Biosynthesis of secondary metabolites - Aquipseudomonas campi (part 2 of 3)
KEGG pathway pcam01110
Organism: Aquipseudomonas campi (Prokaryotes > Bacteria > other Gammaproteobacteria > Aquipseudomonas)
Genes are placed on KEGG's reference pathway by orthology. The organism may not use every step.

[C5 isoprenoid biosynthesis, non-mevalonate pathway (module M00096, partly present)]
Step 4: 4-(Cytidine 5'-diphospho)-2-C-methyl-D-erythritol <=> 2-Phospho-4-(cytidine 5'-diphospho)-2-C-methyl-D-erythritol. 4-(Cytidine 5'-diphospho)-2-C-methyl-D-erythritol + ATP <=> 2-Phospho-4-(cytidine 5'-diphospho)-2-C-methyl-D-erythritol + ADP (R05634, EC 2.7.1.148). Catalysed by 4-diphosphocytidyl-2-C-methyl-D-erythritol kinase: ispE (HNE05_02580).
Step 5: 2-Phospho-4-(cytidine 5'-diphospho)-2-C-methyl-D-erythritol <=> 2-C-Methyl-D-erythritol 2,4-cyclodiphosphate. 2-Phospho-4-(cytidine 5'-diphospho)-2-C-methyl-D-erythritol <=> 2-C-Methyl-D-erythritol 2,4-cyclodiphosphate + CMP (R05637, EC 4.6.1.12). Catalysed by 2-C-methyl-D-erythritol 2,4-cyclodiphosphate synthase: ispF (HNE05_12845).
Step 6: 2-C-Methyl-D-erythritol 2,4-cyclodiphosphate <=> 1-Hydroxy-2-methyl-2-butenyl 4-diphosphate. 2-C-Methyl-D-erythritol 2,4-cyclodiphosphate + 2 Reduced ferredoxin <=> 1-Hydroxy-2-methyl-2-butenyl 4-diphosphate + H2O + 2 Oxidized ferredoxin (R08689, EC 1.17.7.1). Catalysed by (E)-4-hydroxy-3-methylbut-2-enyl-diphosphate synthase: ispG (HNE05_13580). Alternatively: 1-Hydroxy-2-methyl-2-butenyl 4-diphosphate + H2O + Oxidized flavodoxin <=> 2-C-Methyl-D-erythritol 2,4-cyclodiphosphate + Reduced flavodoxin (R10859, EC 1.17.7.3). Catalysed by (E)-4-hydroxy-3-methylbut-2-enyl-diphosphate synthase: ispG.
Step 7: 1-Hydroxy-2-methyl-2-butenyl 4-diphosphate <=> Isopentenyl diphosphate. 1-Hydroxy-2-methyl-2-butenyl 4-diphosphate + 2 Reduced ferredoxin + 2 H+ <=> Isopentenyl diphosphate + 2 Oxidized ferredoxin + H2O (R05884, EC 1.17.7.4). Catalysed by 4-hydroxy-3-methylbut-2-en-1-yl diphosphate reductase: ispH (HNE05_14455).
Step 8: Isopentenyl diphosphate <=> Dimethylallyl diphosphate. Reaction R01123. No gene is listed for this step.

[Lysine biosynthesis, DAP aminotransferase pathway, aspartate => lysine (module M00527, partly present)]
Step 1: L-Aspartate <=> 4-Phospho-L-aspartate. Reaction R00480 (HNE05_05380), as in step 1 of module M00018.
Step 2: 4-Phospho-L-aspartate <=> L-Aspartate 4-semialdehyde. Reaction R02291 (asd), as in step 2 of module M00018.
Step 3: L-Aspartate 4-semialdehyde <=> (2S,4S)-4-Hydroxy-2,3,4,5-tetrahydrodipicolinate. L-Aspartate 4-semialdehyde + Pyruvate <=> (2S,4S)-4-Hydroxy-2,3,4,5-tetrahydrodipicolinate + H2O (R10147, EC 4.3.3.7). Catalysed by 4-hydroxy-tetrahydrodipicolinate synthase: HNE05_11790.
Step 4: (2S,4S)-4-Hydroxy-2,3,4,5-tetrahydrodipicolinate <=> 2,3,4,5-Tetrahydrodipicolinate. 2,3,4,5-Tetrahydrodipicolinate + NAD+ + H2O <=> (2S,4S)-4-Hydroxy-2,3,4,5-tetrahydrodipicolinate + NADH + H+ (R04198, EC 1.17.1.8). Catalysed by 4-hydroxy-tetrahydrodipicolinate reductase: dapB (HNE05_14305). Alternatively: 2,3,4,5-Tetrahydrodipicolinate + NADP+ + H2O <=> (2S,4S)-4-Hydroxy-2,3,4,5-tetrahydrodipicolinate + NADPH + H+ (R04199, EC 1.17.1.8). Catalysed by 4-hydroxy-tetrahydrodipicolinate reductase: dapB.
Step 5: 2,3,4,5-Tetrahydrodipicolinate <=> LL-2,6-Diaminoheptanedioate. Reaction R07613. No gene is listed for this step.
Step 6: LL-2,6-Diaminoheptanedioate <=> meso-2,6-Diaminoheptanedioate (R02735, EC 5.1.1.7). Catalysed by diaminopimelate epimerase: dapF (HNE05_18955).
Step 7: meso-2,6-Diaminoheptanedioate <=> L-Lysine. meso-2,6-Diaminoheptanedioate <=> L-Lysine + CO2 (R00451, EC 4.1.1.20). Catalysed by diaminopimelate decarboxylase: lysA (HNE05_18960).

[Glyoxylate cycle (module M00012, partly present)]
Step 1: Acetyl-CoA + Oxaloacetate <=> Citrate. Citrate + CoA <=> Acetyl-CoA + H2O + Oxaloacetate (R00351, EC 2.3.3.1, 2.3.3.5). Catalysed by citrate synthase: gltA (HNE05_07230); 2-methylcitrate synthase: prpC (HNE05_07535).
Step 2: Citrate <=> cis-Aconitate. Citrate <=> cis-Aconitate + H2O (R01325, EC 4.2.1.3). Catalysed by aconitate hydratase: acnA (HNE05_07135); aconitate hydratase 2 / 2-methylisocitrate dehydratase: acnB (HNE05_05745), acnB (HNE05_09115).
Step 3: cis-Aconitate <=> Isocitrate. Isocitrate <=> cis-Aconitate + H2O (R01900, EC 4.2.1.3). Catalysed by aconitate hydratase: acnA; aconitate hydratase 2 / 2-methylisocitrate dehydratase: acnB.
Step 4: Isocitrate <=> Glyoxylate. Isocitrate <=> Succinate + Glyoxylate (R00479, EC 4.1.3.1). Catalysed by isocitrate/methylisocitrate lyase: HNE05_08850.
Step 5: Acetyl-CoA + Glyoxylate <=> (S)-Malate. (S)-Malate + CoA <=> Acetyl-CoA + H2O + Glyoxylate (R00472, EC 2.3.3.9). Catalysed by malate synthase: HNE05_16065.
Step 6: (S)-Malate <=> Oxaloacetate. Reaction R00342. No gene is listed for this step.

[Ornithine-ammonia cycle (module M00978, partly present)]
Step 1: Ammonia <=> L-Glutamine. ATP + L-Glutamate + Ammonia <=> ADP + Orthophosphate + L-Glutamine (R00253, EC 6.3.1.2). Catalysed by glutamine synthetase: HNE05_00505, HNE05_06535, HNE05_14705, HNE05_17765, HNE05_18260, HNE05_19020, HNE05_19030, glnA (HNE05_19890).
Step 2: L-Glutamine <=> Carbamoyl phosphate. 2 ATP + L-Glutamine + HCO3- + H2O <=> 2 ADP + Orthophosphate + L-Glutamate + Carbamoyl phosphate (R00575, EC 6.3.5.5). Catalysed by carbamoyl-phosphate synthase large subunit: carB (HNE05_14295); carbamoyl-phosphate synthase small subunit: carA (HNE05_14300).
Step 3: Carbamoyl phosphate <=> L-Citrulline. Carbamoyl phosphate + L-Ornithine <=> Orthophosphate + L-Citrulline (R01398, EC 2.1.3.3). Catalysed by ornithine carbamoyltransferase: argF (HNE05_11615), HNE05_14600.
Step 4: L-Citrulline <=> N-(L-Arginino)succinate. ATP + L-Citrulline + L-Aspartate <=> AMP + Diphosphate + N-(L-Arginino)succinate (R01954, EC 6.3.4.5). Catalysed by argininosuccinate synthase: HNE05_09840.
Step 5: N-(L-Arginino)succinate <=> L-Arginine. N-(L-Arginino)succinate <=> Fumarate + L-Arginine (R01086, EC 4.3.2.1). Catalysed by argininosuccinate lyase: argH (HNE05_16670).
Step 6: L-Arginine <=> CO2 + Ammonia. Reaction R13308. No gene is listed for this step.

[C10-C20 isoprenoid biosynthesis, bacteria (module M00364, partly present)]
Step 1: Dimethylallyl diphosphate + Isopentenyl diphosphate <=> Geranyl diphosphate. Dimethylallyl diphosphate + Isopentenyl diphosphate <=> Diphosphate + Geranyl diphosphate (R01658, EC 2.5.1.1). Catalysed by geranylgeranyl diphosphate synthase, type II: ispA (HNE05_00740).
Step 2: Geranyl diphosphate + Isopentenyl diphosphate <=> trans,trans-Farnesyl diphosphate. Geranyl diphosphate + Isopentenyl diphosphate <=> Diphosphate + trans,trans-Farnesyl diphosphate (R02003, EC 2.5.1.10). Catalysed by geranylgeranyl diphosphate synthase, type II: ispA.
Step 3: trans,trans-Farnesyl diphosphate + Isopentenyl diphosphate <=> Geranylgeranyl diphosphate. trans,trans-Farnesyl diphosphate + Isopentenyl diphosphate <=> Diphosphate + Geranylgeranyl diphosphate (R02061, EC 2.5.1.29). Catalysed by geranylgeranyl diphosphate synthase, type II: ispA.

[Further reactions]
* 3-Oxo-OPC8-CoA <=> OPC6-CoA. OPC6-CoA + Acetyl-CoA <=> CoA + 3-Oxo-OPC8-CoA (R07891, EC 2.3.1.16). Catalysed by acetyl-CoA acyltransferase: fadA (HNE05_05535), HNE05_09010.
* 3-Oxo-OPC6-CoA <=> OPC4-CoA. OPC4-CoA + Acetyl-CoA <=> CoA + 3-Oxo-OPC6-CoA (R07895, EC 2.3.1.16). Catalysed by acetyl-CoA acyltransferase: fadA, HNE05_09010.
* 3-Oxo-OPC4-CoA <=> (+)-7-Isojasmonic acid CoA. (+)-7-Isojasmonic acid CoA + Acetyl-CoA <=> CoA + 3-Oxo-OPC4-CoA (R07899, EC 2.3.1.16). Catalysed by acetyl-CoA acyltransferase: fadA, HNE05_09010.
* Acetyl-CoA <=> Acetoacetyl-CoA. 2 Acetyl-CoA <=> CoA + Acetoacetyl-CoA (R00238, EC 2.3.1.16, 2.3.1.9). Catalysed by acetyl-CoA C-acetyltransferase: HNE05_03385, HNE05_09105, HNE05_09610, HNE05_13210, HNE05_15000; acetyl-CoA acyltransferase: fadA, HNE05_09010.
* trans-Anhydromevalonate 5-phosphate <=> Isopentenyl phosphate. trans-Anhydromevalonate 5-phosphate <=> Isopentenyl phosphate + CO2 (R12895, EC 4.1.1.126). Catalysed by flavin prenyltransferase: HNE05_15010.
* 2-Phosphoglycolate <=> Glycolate. 2-Phosphoglycolate + H2O <=> Glycolate + Orthophosphate (R01334, EC 3.1.3.18). Catalysed by phosphoglycolate phosphatase: HNE05_05775, HNE05_20310.
* Glyoxylate + L-Glutamate <=> 2-Oxoglutarate + Glycine. Glycine + 2-Oxoglutarate <=> Glyoxylate + L-Glutamate (R00372, EC 2.6.1.-). Catalysed by 2-aminoadipate transaminase: HNE05_08405.
* Glycine <=> L-Serine. 5,10-Methylenetetrahydrofolate + Glycine + H2O <=> Tetrahydrofolate + L-Serine (R00945, EC 2.1.2.1). Catalysed by glycine hydroxymethyltransferase: HNE05_14625.
* Hydroxypyruvate <=> D-Glycerate. D-Glycerate + NAD+ <=> Hydroxypyruvate + NADH + H+ (R01388, EC 1.1.1.29). Catalysed by glycerate dehydrogenase: HNE05_03375.
* Glycine <=> Ammonia. Glycine + Tetrahydrofolate + NAD+ <=> 5,10-Methylenetetrahydrofolate + Ammonia + CO2 + NADH + H+ (R01221, EC 1.4.1.27). Catalysed by glycine cleavage system P protein (glycine dehydrogenase): HNE05_16450; dihydrolipoyl dehydrogenase: lpdA (HNE05_04205), lpdA (HNE05_07265), lpdA (HNE05_08995); glycine cleavage system T protein (aminomethyltransferase): gcvT (HNE05_16460); glycine cleavage system H protein: gcvH (HNE05_16455).
* Demethylmenaquinol <=> Menaquinol. Demethylmenaquinol + S-Adenosyl-L-methionine <=> Menaquinol + S-Adenosyl-L-homocysteine (R09736, EC 2.1.1.163). Catalysed by demethylmenaquinone methyltransferase / 2-methoxy-6-polyprenyl-1,4-benzoquinol methylase: ubiE.
* D-Fructose 6-phosphate <=> D-Mannose 6-phosphate. D-Mannose 6-phosphate <=> D-Fructose 6-phosphate (R00772, EC 5.3.1.8). Catalysed by mannose-1-phosphate guanylyltransferase / mannose-6-phosphate isomerase: HNE05_07130.
* D-Mannose 6-phosphate <=> D-Mannose 1-phosphate (R01818, EC 5.4.2.8). Catalysed by phosphomannomutase / phosphoglucomutase: HNE05_18760.
* D-Mannose 1-phosphate <=> GDP-mannose. GTP + D-Mannose 1-phosphate <=> Diphosphate + GDP-mannose (R00885, EC 2.7.7.13). Catalysed by mannose-1-phosphate guanylyltransferase / mannose-6-phosphate isomerase: HNE05_07130.
* Anthraniloyl-CoA <=> 2-Methylquinolin-4-ol. Anthraniloyl-CoA + 2 Malonyl-CoA <=> 2-Methylquinolin-4-ol + 3 CO2 + 3 CoA (R12049, EC 2.3.1.-). Catalysed by acyl carrier protein: acpP (HNE05_05815), HNE05_12625, HNE05_12925, HNE05_15575, HNE05_15580, HNE05_15905.
* Indoleglycerol phosphate <=> Indole. Indoleglycerol phosphate <=> Indole + D-Glyceraldehyde 3-phosphate (R02340, EC 4.2.1.20). Catalysed by tryptophan synthase alpha chain: HNE05_17740; tryptophan synthase beta chain: trpB.
* L-Methionine <=> S-Adenosyl-L-methionine. Orthophosphate + Diphosphate + S-Adenosyl-L-methionine <=> ATP + L-Methionine + H2O (R00177, EC 2.5.1.6). Catalysed by S-adenosylmethionine synthetase: HNE05_16335.
* L-Arogenate <=> L-Phenylalanine. L-Arogenate <=> L-Phenylalanine + H2O + CO2 (R00691, EC 4.2.1.51). Catalysed by chorismate mutase / prephenate dehydratase: pheA.
* L-Glutamate + L-Cysteine => gamma-L-Glutamyl-L-cysteine. ATP + L-Glutamate + L-Cysteine <=> ADP + Orthophosphate + gamma-L-Glutamyl-L-cysteine (R00894, EC 6.3.2.2). Catalysed by glutamate---cysteine ligase: gshA (HNE05_16370).
* trans,trans-Farnesyl diphosphate <=> di-trans,poly-cis-Undecaprenyl diphosphate. trans,trans-Farnesyl diphosphate + 8 Isopentenyl diphosphate <=> di-trans,poly-cis-Undecaprenyl diphosphate + 8 Diphosphate (R06447, EC 2.5.1.31). Catalysed by undecaprenyl diphosphate synthase: uppS (HNE05_03255).
* trans,trans-Farnesyl diphosphate <=> all-trans-Octaprenyl diphosphate. trans,trans-Farnesyl diphosphate + 5 Isopentenyl diphosphate <=> all-trans-Octaprenyl diphosphate + 5 Diphosphate (R09248, EC 2.5.1.90). Catalysed by octaprenyl-diphosphate synthase: HNE05_14515.
* Acyl-carrier protein + Malonyl-CoA <=> Malonyl-[acyl-carrier protein]. Malonyl-CoA + Acyl-carrier protein <=> CoA + Malonyl-[acyl-carrier protein] (R01626, EC 2.3.1.39). Catalysed by [acyl-carrier-protein] S-malonyltransferase: fabD (HNE05_05805), HNE05_12950.
* Acetyl-CoA <=> Malonyl-CoA. ATP + Acetyl-CoA + HCO3- <=> ADP + Orthophosphate + Malonyl-CoA (R00742, EC 6.4.1.2). Catalysed by acetyl-CoA carboxylase, biotin carboxylase subunit: accC (HNE05_02135); acetyl-CoA carboxylase carboxyl transferase subunit alpha: accA (HNE05_03315); acetyl-CoA carboxylase carboxyl transferase subunit beta: HNE05_10300; acetyl-CoA carboxylase biotin carboxyl carrier protein: HNE05_02140.
* Acetate <=> Acetyl-CoA. ATP + Acetate + CoA <=> AMP + Diphosphate + Acetyl-CoA (R00235, EC 6.2.1.1). Catalysed by acetyl-CoA synthetase: acs (HNE05_05300), acs (HNE05_14165).
* Propanoyl-CoA + Acetyl-CoA <=> 2-Methylacetoacetyl-CoA. Propanoyl-CoA + Acetyl-CoA <=> CoA + 2-Methylacetoacetyl-CoA (R00927, EC 2.3.1.16). Catalysed by acetyl-CoA acyltransferase: fadA, HNE05_09010.
* Malonyl-CoA <=> Dodecanoyl-[acyl-carrier protein]. Malonyl-CoA + Acetyl-CoA <=> Dodecanoyl-[acyl-carrier protein] (R11671). Catalysed by 3-oxoacyl-[acyl-carrier protein] reductase: fabG (HNE05_05810), fabG (HNE05_12935), HNE05_13790, fabG (HNE05_15650), HNE05_18270; enoyl-[acyl-carrier protein] reductase I: HNE05_06050; [acyl-carrier-protein] S-malonyltransferase: fabD, HNE05_12950.
* 4-Hydroxybenzoyl-CoA <=> 4-Hydroxybenzoate. 4-Hydroxybenzoyl-CoA + H2O <=> 4-Hydroxybenzoate + CoA (R01301, EC 3.1.2.23). Catalysed by 4-hydroxybenzoyl-CoA thioesterase: ybgC (HNE05_11865).
* L-Aspartate <=> Oxaloacetate. L-Aspartate + 2-Oxoglutarate <=> Oxaloacetate + L-Glutamate (R00355, EC 2.6.1.1). Catalysed by aspartate aminotransferase: HNE05_05255.
* Oxaloacetate <=> Phosphoenolpyruvate. ATP + Oxaloacetate <=> ADP + Phosphoenolpyruvate + CO2 (R00341, EC 4.1.1.49). Catalysed by phosphoenolpyruvate carboxykinase (ATP): HNE05_16940.
* Pyruvate <=> Phosphoenolpyruvate. ATP + Pyruvate + H2O <=> AMP + Phosphoenolpyruvate + Orthophosphate (R00199, EC 2.7.9.2). Catalysed by pyruvate, water dikinase: ppsA (HNE05_07555).
* Pyruvate <=> Phosphoenolpyruvate. ATP + Pyruvate <=> ADP + Phosphoenolpyruvate (R00200, EC 2.7.1.40). Catalysed by pyruvate kinase: pyk (HNE05_03515).
* Pyruvate <=> Acetyl-CoA. Pyruvate + CoA + NAD+ <=> Acetyl-CoA + CO2 + NADH + H+ (R00209, EC 1.2.1.104). Catalysed by pyruvate dehydrogenase E1 component: aceE (HNE05_15430); dihydrolipoyl dehydrogenase: lpdA; pyruvate dehydrogenase E2 component (dihydrolipoyllysine-residue acetyltransferase): aceF (HNE05_15435).
* 4-Coumarate <=> 4-Hydroxystyrene. 4-Coumarate <=> 4-Hydroxystyrene + CO2 (R02952, EC 4.1.1.102). Catalysed by flavin prenyltransferase: HNE05_15010.
* Sinapyl alcohol <=> Syringyl lignin (R03919, EC 1.11.1.21). Catalysed by catalase-peroxidase: katG (HNE05_12470).
* Dopamine <=> 3,4-Dihydroxyphenylacetaldehyde. Dopamine + H2O + Oxygen <=> 3,4-Dihydroxyphenylacetaldehyde + Ammonia + Hydrogen peroxide (R04300, EC 1.4.3.4). Catalysed by monoamine oxidase: HNE05_16755.
* L-Tyrosine <=> 3-(4-Hydroxyphenyl)pyruvate. L-Tyrosine + 2-Oxoglutarate <=> 3-(4-Hydroxyphenyl)pyruvate + L-Glutamate (R00734, EC 2.6.1.1, 2.6.1.57, 2.6.1.9). Catalysed by aspartate aminotransferase: HNE05_05255; histidinol-phosphate aminotransferase: HNE05_01830, HNE05_10965; aromatic-amino-acid transaminase: HNE05_10915.
* Coniferyl alcohol <=> Guaiacyl lignin (R02596, EC 1.11.1.21). Catalysed by catalase-peroxidase: katG.
* 4-Coumaryl alcohol <=> p-Hydroxyphenyl lignin (R04007, EC 1.11.1.21). Catalysed by catalase-peroxidase: katG.
* Dimethylallyl diphosphate <=> tRNA containing 6-isopentenyladenosine. Dimethylallyl diphosphate + tRNA adenine <=> Diphosphate + tRNA containing 6-isopentenyladenosine (R01122, EC 2.5.1.75). Catalysed by tRNA dimethylallyltransferase: miaA (HNE05_15205).
* Dimethylallyl diphosphate <=> 1-Hydroxy-2-methyl-2-butenyl 4-diphosphate. Dimethylallyl diphosphate + 2 Oxidized ferredoxin + H2O <=> 1-Hydroxy-2-methyl-2-butenyl 4-diphosphate + 2 Reduced ferredoxin + 2 H+ (R08210, EC 1.17.7.4). Catalysed by 4-hydroxy-3-methylbut-2-en-1-yl diphosphate reductase: ispH.
* Menaquinone <=> Menaquinol. Menaquinone + H+ + NADH <=> Menaquinol + NAD+ (R02964, EC 1.6.5.2). Catalysed by NAD(P)H dehydrogenase (quinone): HNE05_04590, HNE05_17195; NAD(P)H dehydrogenase (quinone): wrbA (HNE05_04025).
* 2,3-Dihydroxybenzoate <=> Enterochelin. 6 ATP + 3 2,3-Dihydroxybenzoate + 3 L-Serine <=> Enterochelin + 6 AMP + 6 Diphosphate (R07644, EC 6.3.2.14). Catalysed by enterobactin synthetase component D / holo-[acyl-carrier protein] synthase: HNE05_03845.
* Isochorismate <=> Salicylate. Isochorismate <=> Salicylate + Pyruvate (R06602, EC 4.2.99.21). Catalysed by isochorismate pyruvate lyase: HNE05_01280.
* Phylloquinol <=> Phylloquinone. Phylloquinone + NADH + H+ <=> Phylloquinol + NAD+ (R03816, EC 1.6.5.2). Catalysed by NAD(P)H dehydrogenase (quinone): HNE05_04590, HNE05_17195; NAD(P)H dehydrogenase (quinone): wrbA.
* L-Valine <=> 3-Methyl-2-oxobutanoic acid. L-Valine + Pyruvate <=> 3-Methyl-2-oxobutanoic acid + L-Alanine (R01215, EC 2.6.1.66). Catalysed by alanine-synthesizing transaminase: HNE05_09435.
* L-Valine <=> 3-Methyl-2-oxobutanoic acid. L-Valine + H2O + NAD+ <=> 3-Methyl-2-oxobutanoic acid + Ammonia + NADH + H+ (R01434, EC 1.4.1.9). Catalysed by leucine dehydrogenase: HNE05_02785.
* L-Isoleucine <=> (S)-3-Methyl-2-oxopentanoic acid. L-Isoleucine + NAD+ + H2O <=> (S)-3-Methyl-2-oxopentanoic acid + Ammonia + NADH + H+ (R02196, EC 1.4.1.9). Catalysed by leucine dehydrogenase: HNE05_02785.
* 2-Oxoglutarate <=> Succinyl-CoA. 2-Oxoglutarate + CoA + NAD+ <=> Succinyl-CoA + CO2 + NADH + H+ (R08549, EC 1.2.1.105). Catalysed by 2-oxoglutarate dehydrogenase E1 component: HNE05_07255; dihydrolipoyl dehydrogenase: lpdA; 2-oxoglutarate dehydrogenase E2 component (dihydrolipoamide succinyltransferase): odhB (HNE05_07260).
* L-Glutamate <=> 2-Oxoglutarate. 2 L-Glutamate + NADP+ <=> L-Glutamine + 2-Oxoglutarate + NADPH + H+ (R00114, EC 1.4.1.13). Catalysed by glutamate synthase (NADPH) large chain: gltB (HNE05_15685); glutamate synthase (NADPH) small chain: HNE05_15680.
* L-Glutamate <=> L-Glutamyl 5-phosphate. ATP + L-Glutamate <=> ADP + L-Glutamyl 5-phosphate (R00239, EC 2.7.2.11). Catalysed by glutamate 5-kinase: HNE05_14495.
* L-Glutamate <=> N-Acetyl-L-glutamate. Acetyl-CoA + L-Glutamate <=> CoA + N-Acetyl-L-glutamate (R00259, EC 2.3.1.1). Catalysed by glutamate N-acetyltransferase / amino-acid N-acetyltransferase: argJ (HNE05_13850); amino-acid N-acetyltransferase: argA (HNE05_16385).
* N-Acetyl-L-glutamate <=> N-Acetyl-L-glutamate 5-phosphate. ATP + N-Acetyl-L-glutamate <=> ADP + N-Acetyl-L-glutamate 5-phosphate (R02649, EC 2.7.2.8). Catalysed by acetylglutamate kinase: argB (HNE05_18755).
* Uroporphyrinogen I <=> Coproporphyrinogen I. Uroporphyrinogen I <=> Coproporphyrinogen I + 4 CO2 (R04972, EC 4.1.1.37). Catalysed by uroporphyrinogen decarboxylase: hemE.
* Protoporphyrin <=> Magnesium protoporphyrin. ATP + Protoporphyrin + Magnesium cation + H2O <=> ADP + Orthophosphate + Magnesium protoporphyrin + 2 H+ (R03877, EC 6.6.1.1). Catalysed by magnesium chelatase subunit I: HNE05_10490.
* Heme <=> Heme O. Heme + H2O + trans,trans-Farnesyl diphosphate <=> Heme O + Diphosphate (R07411, EC 2.5.1.141). Catalysed by heme o synthase: HNE05_17605.
* Heme O <=> Heme A. Heme O + H2O + 2 Acceptor <=> Heme A + 2 Reduced acceptor (R07412, EC 1.17.99.9). Catalysed by heme a synthase: HNE05_17610.
* Heme <=> Biliverdin-IX-delta. Heme + 3 Reduced acceptor + 3 Oxygen <=> Biliverdin-IX-delta + CO + Fe2+ + 3 Acceptor + 3 H2O (R11816, EC 1.14.99.58). Catalysed by heme oxygenase (biliverdin-IX-beta and delta-forming): HNE05_13785.
* 3-Phospho-D-glycerate <=> 3-Phospho-D-glyceroyl phosphate. ATP + 3-Phospho-D-glycerate <=> ADP + 3-Phospho-D-glyceroyl phosphate (R01512, EC 2.7.2.3). Catalysed by phosphoglycerate kinase: HNE05_16310.
* 3-Phospho-D-glycerate <=> 3-Phosphonooxypyruvate. 3-Phospho-D-glycerate + NAD+ <=> 3-Phosphonooxypyruvate + NADH + H+ (R01513, EC 1.1.1.95). Catalysed by D-3-phosphoglycerate dehydrogenase / 2-oxoglutarate reductase: serA (HNE05_19150).
* L-Serine <=> Pyruvate. L-Serine <=> Pyruvate + Ammonia (R00220, EC 4.3.1.17, 4.3.1.19). Catalysed by L-serine dehydratase: HNE05_01380; threonine dehydratase: ilvA (HNE05_19105).
* L-Serine <=> O-Phospho-L-serine. O-Phospho-L-serine + H2O <=> L-Serine + Orthophosphate (R00582, EC 3.1.3.3). Catalysed by phosphoserine phosphatase: serB (HNE05_15290); phosphoserine / homoserine phosphotransferase: thrH.
* O-Phospho-L-serine <=> 3-Phosphonooxypyruvate. O-Phospho-L-serine + 2-Oxoglutarate <=> 3-Phosphonooxypyruvate + L-Glutamate (R04173, EC 2.6.1.52). Catalysed by phosphoserine aminotransferase: serC (HNE05_10975).
* L-Homocysteine <=> L-Methionine. 5-Methyltetrahydrofolate + L-Homocysteine <=> Tetrahydrofolate + L-Methionine (R00946, EC 2.1.1.13). Catalysed by 5-methyltetrahydrofolate--homocysteine methyltransferase: metH (HNE05_06325).
* 2-(2'-Methylthio)ethylmalic acid <=> 3-(2'-Methylthio)ethylmalic acid (R08620, EC 4.2.1.170). Catalysed by 3-isopropylmalate/(R)-2-methylmalate dehydratase large subunit: leuC.
* 2-Oxo-5-methylthiopentanoic acid <=> Homomethionine. 2-Oxo-5-methylthiopentanoic acid + L-Amino acid <=> Homomethionine + 2-Oxo acid (R08622, EC 2.6.1.-). Catalysed by branched-chain amino acid aminotransferase: HNE05_04815, HNE05_15420.
* L-Homocysteine <=> L-Methionine. 5-Methyltetrahydropteroyltri-L-glutamate + L-Homocysteine <=> Tetrahydropteroyltri-L-glutamate + L-Methionine (R04405, EC 2.1.1.14). Catalysed by 5-methyltetrahydropteroyltriglutamate--homocysteine methyltransferase: metE (HNE05_03840).
* D-Glycerate <=> 2-Phospho-D-glycerate. D-Glycerate + ATP <=> 2-Phospho-D-glycerate + ADP (R08572, EC 2.7.1.165). Catalysed by glycerate 2-kinase: HNE05_05060.
* 2-Phospho-D-glycerate <=> Phosphoenolpyruvate. 2-Phospho-D-glycerate <=> Phosphoenolpyruvate + H2O (R00658, EC 4.2.1.11). Catalysed by enolase 1/2/3: eno (HNE05_03335).
* 2-Phospho-D-glycerate <=> 3-Phospho-D-glycerate (R01518, EC 5.4.2.12). Catalysed by 2,3-bisphosphoglycerate-independent phosphoglycerate mutase: HNE05_19760.
* Ammonia <=> Carbamoyl phosphate. ATP + Ammonia + HCO3- <=> ADP + Carbamoyl phosphate + H2O (R00150, EC 2.7.2.2). Catalysed by carbamate kinase: arcC (HNE05_14605).
* Ammonia <=> L-Glutamine. L-Glutamine + H2O <=> L-Glutamate + Ammonia (R00256, EC 3.5.1.2, 6.3.5.5). Catalysed by glutaminase: glsB (HNE05_18460); carbamoyl-phosphate synthase large subunit: carB; carbamoyl-phosphate synthase small subunit: carA.
* L-Proline <=> (S)-1-Pyrroline-5-carboxylate. L-Proline + NAD+ <=> (S)-1-Pyrroline-5-carboxylate + NADH + H+ (R01248, EC 1.5.1.2). Catalysed by pyrroline-5-carboxylate reductase: HNE05_16875.
* L-Proline <=> (S)-1-Pyrroline-5-carboxylate. L-Proline + NADP+ <=> (S)-1-Pyrroline-5-carboxylate + NADPH + H+ (R01251, EC 1.5.1.2). Catalysed by pyrroline-5-carboxylate reductase: HNE05_16875.
* L-Proline <=> (S)-1-Pyrroline-5-carboxylate. L-Proline + Quinone <=> (S)-1-Pyrroline-5-carboxylate + Hydroquinone (R01253, EC 1.5.5.2). Catalysed by RHH-type transcriptional regulator, proline utilization regulon repressor / proline dehydrogenase / delta 1-pyrroline-5-carboxylate dehydrogenase: putA (HNE05_15075).
* ATP + Glycerol <=> ADP + sn-Glycerol 3-phosphate (R00847, EC 2.7.1.30). Catalysed by glycerol kinase: glpK (HNE05_11645).
* Links Triacylglycerol and 1,2-Diacyl-sn-glycerol. Triacylglycerol + H2O <=> 1,2-Diacyl-sn-glycerol + Fatty acid (R02250, EC 3.1.1.3). Catalysed by triacylglycerol lipase: HNE05_06205, HNE05_07405, HNE05_16720.
* CDP-diacylglycerol <=> Phosphatidylserine. CDP-diacylglycerol + L-Serine <=> CMP + Phosphatidylserine (R01800, EC 2.7.8.8). Catalysed by CDP-diacylglycerol---serine O-phosphatidyltransferase: pssA (HNE05_02430).
* Phosphatidylserine <=> Phosphatidylethanolamine. Phosphatidylserine <=> Phosphatidylethanolamine + CO2 (R02055, EC 4.1.1.65). Catalysed by phosphatidylserine decarboxylase: psd (HNE05_15270).
* Phosphatidate <=> CDP-diacylglycerol. CTP + Phosphatidate <=> Diphosphate + CDP-diacylglycerol (R01799, EC 2.7.7.41). Catalysed by phosphatidate cytidylyltransferase: HNE05_03260, HNE05_17895.
* Phosphatidate <=> 1-Acyl-sn-glycerol 3-phosphate. Phosphatidate + CoA <=> 1-Acyl-sn-glycerol 3-phosphate + Acyl-CoA (R02241, EC 2.3.1.51). Catalysed by 1-acyl-sn-glycerol-3-phosphate acyltransferase: HNE05_09580, HNE05_17865.
